Lahtvee2016 - Automatically generated model for S. cerevisiae - etoh60_2 (BioModels MODEL1511100007): Glycolysis / Gluconeogenesis
Organism: Saccharomyces cerevisiae
16 reactions.

1. Glucokinase GLK1 (r0004), EC 2.7.1.2
   ATP + alpha-D-glucose -> ADP + alpha-D-glucose 6-phosphate  (cytosol)

2. Glucose-6-phosphate isomerase (r0006), EC 5.3.1.9
   alpha-D-glucose 6-phosphate <-> beta-D-fructofuranose 6-phosphate  (cytosol)

3. Phosphofructokinase 1 (r0009), EC 2.7.1.11
   ATP + beta-D-fructofuranose 6-phosphate -> ADP + beta-D-fructofuranose 1,6-bisphosphate  (cytosol)

4. Fructose-bisphosphate aldolase (r0010), EC 4.1.2.13
   beta-D-fructofuranose 1,6-bisphosphate <-> D-glyceraldehyde 3-phosphate + glycerone phosphate  (cytosol)

5. Glyceraldehyde-3-phosphate dehydrogenase 1 (r0012), EC 1.2.1.12
   NAD(+) + D-glyceraldehyde 3-phosphate + phosphate <-> NADH + 3-phospho-D-glyceroyl phosphate  (cytosol)

6. Phosphoglycerate kinase (r0013), EC 2.7.2.3
   ADP + 3-phospho-D-glyceroyl phosphate <-> ATP + 3-phospho-D-glycerate  (cytosol)

7. Phosphoglycerate mutase 1 (r0014), EC 5.4.2.1
   3-phospho-D-glycerate <-> 2-phospho-D-glycerate  (cytosol)

8. Enolase 1 (r0015), EC 4.2.1.11
   2-phospho-D-glycerate <-> phosphoenolpyruvate + H2O  (cytosol)

9. Pyruvate kinase 1 (r0016), EC 2.7.1.40
   ADP + phosphoenolpyruvate <-> ATP + pyruvate  (cytosol)

10. Triosephosphate isomerase (r0011), EC 5.3.1.1
   glycerone phosphate <-> D-glyceraldehyde 3-phosphate  (cytosol)

11. Glucose-6-phosphate isomerase (r0007), EC 5.3.1.9
   beta-D-glucose 6-phosphate <-> beta-D-fructofuranose 6-phosphate  (cytosol)

12. Glucose-6-phosphate isomerase (r0008), EC 5.3.1.9
   alpha-D-glucose 6-phosphate <-> beta-D-glucose 6-phosphate  (cytosol)

13. Glucokinase GLK1 (GLK1_2_OLD), EC 2.7.1.2
   ATP + alpha-D-mannose -> ADP + D-mannose 6-phosphate  (cytosol)

14. Hexokinase-1 (r0179), EC 2.7.1.1
   ATP + D-fructose -> ADP + beta-D-fructofuranose 6-phosphate  (cytosol)

15. Pyruvate dehydrogenase E1 component subunit alpha, mitochondrial (PDA1_OLD), EC 1.2.4.1
   pyruvate + lipoamide -> S-acetyldihydrolipoamide + CO2  (mitochondria)

16. Dihydrolipoyllysine-residue acetyltransferase component of pyruvate dehydrogenase complex, mitochondrial (LAT1_OLD), EC 2.3.1.12
   S-acetyldihydrolipoamide + coenzyme A -> acetyl-CoA + dihydrolipoamide  (mitochondria)